Genome-scale model of Yarrowia lipolytica W29 (Ampholyt/ppa-yli-comparison): Methane metabolism
Organism: Yarrowia lipolytica
3 reactions and 13 genes.

- NAD_C21H27N7O14P2 + formaldehyde_CH2O + glutathione_C10H17N3O6S <=> H+_p+1 + NADH_C21H29N7O14P2 + S-formylglutathione_C11H17N3O7S in the cytosol. formaldehyde dehydrogenase, encoded by COBRAProtein335 [YALI1F13170g].
- H2O_H2O + S-formylglutathione_C11H17N3O7S <=> H+_p+1 + formate_CH2O2 + glutathione_C10H17N3O6S in the cytosol. S-formylglutathione hydralase (EC 3.1.2.12), encoded by COBRAProtein614 [YALI1C28479g].
- formate_CH2O2 + NAD_C21H27N7O14P2 => carbon dioxide_CO2 + NADH_C21H29N7O14P2 in the cytosol. formate dehydrogenase (EC 1.2.1.2), encoded by COBRAProtein338 [YALI1B28349g] or COBRAProtein336 [YALI1A12540g] or COBRAProtein337 [YALI1B26033g] or COBRAProtein339 [YALI1B29419g] or COBRAProtein340 [YALI1C10762g] or COBRAProtein341 [YALI1C20054g] or COBRAProtein342 [YALI1E17326g] or COBRAProtein343 [YALI1E19036g] or COBRAProtein344 [YALI1F18740g] or COBRAProtein345 [YALI1F21467g] or COBRAProtein346 [YALI1F36584g].